Escherichia sp. 1_1_43 (cgj-tang/MAMBO_MCMC_run): Reactions with no subsystem
Organism: Escherichia sp.
7 reactions and 5 genes.

reaction | equation | compartment | EC | gene rule | PMID
beta-D-Glucose:quinone 1-oxoreductase (ubiquinone) | beta D-glucose + Ubiquinone-8 <=> Gluconolactone + Ubiquinol-8 | cytosol | - | 457400.3.peg.205 [g267] | -
NADPH protein-disulfide oxidoreductase | NADP+ + Protein dithiol <=> H+ + NADPH + Protein disulfide | cytosol | - | 0000000.0.peg.418 [g420] | -
RE3351C | 5-Hydroxyisourate + H2O <=> (R)-Allantoin + CO2 | cytosol | - | - | -
Stearoyl-glycerol-3-phosphate O-acyltransferase | Glycerol 3-phosphate + Stearoyl-CoA (n-C18:0CoA) => 1-octadecanoyl-sn-glycerol 3-phosphate + CoA | cytosol | - | 0000000.0.peg.1014 [g207] or 0000000.0.peg.315 [g208] | -
Propanoate:CoA ligase (AMP-forming) irreversible | ATP + 2 H+ + propionate => Propinol adenylate + Diphosphate | cytosol | - | 0000000.0.peg.347 [g23] | -
Propinol adenylate:CoA ligase (AMP-forming) Propanoate metabolism EC:6.2.1.17 EC:6.2.1.1 | Propinol adenylate + CoA <=> AMP + 2 H+ + Propanoyl-CoA | cytosol | 6.2.1.17 | 0000000.0.peg.347 [g23] | -
biomass0 | 0.0078094 acyl carrier protein + 0.092476 Peptidoglycan polymer (n subunits) + 0.50006 L-alanine + 0.0078094 S-Adenosyl-L-methionine + 0.28827 L-argininium(1+) + 0.23468 L-asparagine + 0.23468 L-aspartate(1-) + 40.1701 ATP + 0.0078094 calcium(2+) + 0.0078094 Chloride + 0.0078094 CoA + 0.0078094 Co2+ + 0.12988 CTP + 0.0078094 Cu2+ + 0.08898 L-cysteine + 0.011747 dATP + 0.011747 dCTP + 0.011747 dGTP + DNA replication + 0.011747 dTTP + 0.0078094 FAD + 0.0078094 Fe2+ + 0.0078094 Fe3+ + 0.25601 L-glutamine + 0.25601 L-glutamate(1-) + 0.5958 Glycine + 0.2091 GTP + 34.7965 H2O + 0.092623 L-histidine + 0.28255 L-isoleucine + 0.0078094 potassium + 0.43866 L-leucine + 0.33355 L-lysinium(1+) + 0.14934 L-methionine + 0.0078094 magnesium + 0.0078094 Mn2+ + 0.0078094 NAD+ + 0.0078094 NADP+ + 0.18056 L-phenylalanine + 0.21543 L-proline + Protein biosynthesis + 0.0078094 Pyridoxal 5'-phosphate + 0.0078094 Riboflavin + RNA transcription + 0.2097 L-serine + 0.0078094 sulfate + 0.24665 L-threonine + 0.055157 L-tryptophan + 0.13425 L-tyrosine + 0.092476 Undecaprenyl diphosphate + 0.14027 UTP + 0.4116 L-valine + 0.0078094 Zinc => 0.092476 Peptidoglycan polymer (n-1 subunits) + 40 ADP + 0.0078094 apoprotein + Produced biomass + 40 H+ + 39.9922 phosphate + 0.6024 Diphosphate | cytosol | - | - | -